One subsystem of Genome-scale model of Yarrowia lipolytica W29 (yhong075-sketch/iyali26_gem), a genome-scale metabolic model of Yarrowia lipolytica: 7 reactions and 11 genes.

1. deoxyhypusine synthase, cytosolic/mitochondrial, EC 1.5.99.6, 2.5.1.46
   H2O [cytoplasm] + spermidine [cytoplasm] + ubiquinone-9 [mitochondria] => 4-aminobutanal [cytoplasm] + trimethylenediamine [cytoplasm] + ubiquinol-9 [mitochondria]
   Genes: COBRAProtein270

2. primary-amine oxidase, EC 1.4.3.-
   H2O + oxygen + trimethylenediamine + H+_p+1 => ammonium + 3-aminopropanal + hydrogen peroxide  (cytoplasm)
   Genes: YALI1_C25512g or YALI1_C31510g

3. aldehyde dehydrogenase (3-aminopropanal, NAD), EC 1.2.1.3, 1.2.1.-, 1.2.1.19, 1.2.1.5
   H2O + NAD + 3-aminopropanal => NADH + beta-alanine + H+_p+1  (cytoplasm)
   Genes: YALI1_C04093g or YALI1_D10197g or COBRAProtein147 or YALI1_F06858g

4. 3-aminopropanal:NAD+ oxidoreductase, EC 1.2.1.-, 1.2.1.19, 1.2.1.3, 1.2.1.5
   H2O + NAD + 3-aminopropanal => NADH + beta-alanine + H+_p+1  (cytoplasm)
   Genes: YALI1_D10197g or YALI1_F06858g or YALI1_B02194g or YALI1_C04093g or COBRAProtein147 or YALI1_F31215g

5. 3-aminopropanal:NAD+ oxidoreductase, EC 1.2.1.-, 1.2.1.19, 1.2.1.3, 1.2.1.5
   H2O + NAD + 3-aminopropanal => NADH + beta-alanine + H+_p+1  (cytoplasm)
   Genes: YALI1_B02194g or YALI1_C04093g or COBRAProtein147 or YALI1_F31215g

6. L-aspartate 1-carboxy-lyase (beta-alanine-forming), EC 4.1.1.15
   L-aspartate => CO2 + beta-alanine  (cytoplasm)
   Genes: YALI1_F11827g or YALI1_C23902g

7. Spermidine:(acceptor) oxidoreductase, EC 2.5.1.46
   H2O + oxygen + spermidine => hydrogen peroxide + trimethylenediamine + 4-Aminobutyraldehyde  (cytoplasm)
   Genes: COBRAProtein270

Genes: YALI1_C04093g, YALI1_D10197g, COBRAProtein147, YALI1_F06858g, COBRAProtein270, YALI1_F11827g, YALI1_C23902g, YALI1_B02194g, YALI1_F31215g, YALI1_C25512g, YALI1_C31510g

Subsystem: beta-Alanine metabolism